matlab (sysbiolux/ISB705MetabolicNetworkModeling): Beta-Alanine metabolism
Organism: Homo sapiens
10 reactions and 15 genes.

reaction | equation | compartment | EC | gene rule | PMID
3-Aminopropanoate:2-Oxoglutarate Aminotransferase, Mitochondrial | 2-Oxoglutarate + Beta-Alanine <=> L-Glutamate + 3-Oxopropanoate | mitochondrion | 2.6.19.4 | ABAT or ABAT | 15304357
Aspartate 1-Decarboxylase | H+ + L-Aspartate => CO2 + Beta-Alanine | cytosol | 4.1.1.15 | GAD1 or GAD1 | -
L-Histidine:Beta-Alanine Ligase (AMP-Forming) | ATP + Beta-Alanine + L-Histidine => H+ + AMP + Diphosphate + Carnosine | cytosol | 6.3.2.11 | CARNS1 | 448355, 487087
Nalpha- (Beta-Alanyl)-L-Histidine Hydrolase Ir | H2O + Carnosine => Beta-Alanine + L-Histidine | cytosol | 3.4.13.3 | CNDP1 or CNDP2 | 4026801
Non-Specific Polyamine Oxidase | H2O + Oxygen + Spermine => Beta-Aminopropion Aldehyde + Hydrogen Peroxide + Spermidine | cytosol | 1.5.3.17 | - | -
Beta-Aminopropion Aldehyde:NAD+ Oxidoreductase | H2O + Beta-Aminopropion Aldehyde + NAD+ => 2 H+ + NADH + Beta-Alanine | cytosol | 1.2.1.36 | ALDH1A2 or ALDH7A1 or ALDH1A1 or ALDH3A2 or ALDH1A2 or ALDH9A1 or ALDH1A2 | 12586697
Aldehyde Dehydrogenase (NAD+) | H2O + Beta-Aminopropion Aldehyde + NADP+ => 2 H+ + NADPH + Beta-Alanine | cytosol | 1.2.1.3 | ALDH3A2 or ALDH2 or ALDH1B1 or ALDH9A1 or ALDH7A1 | -
Spermidine: (Acceptor) Oxidoreductase | H2O + Oxygen + Spermidine => Trimethylenediaminium + Hydrogen Peroxide + 4-Aminobutanal | cytosol | 1.5.99.6 | - | 10657958
1, 3-Diaminopropane:Oxygen Oxidoreductase (Deaminating) | Trimethylenediaminium + H2O + Oxygen => Beta-Aminopropion Aldehyde + Hydrogen Peroxide + Ammonium | cytosol | 1.4.3.6 | AOC3 or AOC1 or AOC2 or AOC2 | 15035803, 8920635, 9653080
Aminobutyraldehyde Dehydrogenase | H2O + NAD+ + 4-Aminobutanal => 2 H+ + NADH + 4-Aminobutanoate | cytosol | 1.2.1.19 | ALDH9A1 | 8786138

Genes: AOC3, AOC1, AOC2, ABAT, ALDH1A2, ALDH7A1, ALDH1A1, ALDH3A2, ALDH9A1, CNDP1, CNDP2, CARNS1, GAD1, ALDH2, ALDH1B1